One subsystem of BH (cumbof/muODE), a genome-scale metabolic model of an organism or community that the file does not name: 6 reactions and 2 genes.

reaction | equation | compartment | EC | gene rule | PMID
diphosphate phosphohydrolase | H2O + PPi → 2 Phosphate + H+ | cytosol | 3.6.1.1 | CP136423_1_9 | -
Triphosphate phosphohydrolase | H2O + Triphosphate → PPi + Phosphate + H+ | cytosol | 3.6.1.1 | CP136423_1_9 | -
AMP:diphosphate phospho-D-ribosyltransferase | PRPP + Adenine → PPi + H+ + AMP | cytosol | 2.4.2.7 | CP136423_1_1152 | -
GMP:diphosphate 5-phospho-alpha-D-ribosyltransferase | PRPP + Guanine → PPi + H+ + GMP | cytosol | 2.4.2.7 | CP136423_1_1152 | -
1-(5'-Phosphoribosyl)-5-amino-4-imidazolecarboxamide:pyrophosphate phosphoribosyltransferase | PRPP + 5-Amino-4-imidazolecarboxyamide → PPi + H+ + AICAR | cytosol | 2.4.2.7 | CP136423_1_1152 | -
adenine phosphoribosyltransferase | PPi + H+ + AICAR ⇌ PRPP + C04051 | cytosol | 2.4.2.7 | CP136423_1_1152 | -

Subsystem: (aminomethyl)phosphonate degradation